Aminobenzoate degradation in an organism or community that the file does not name
Subsystem of SR_BR (itsamit/BovineGut), a genome-scale metabolic model of an organism or community that the file does not name. It holds 3 reactions and 3 genes.
The model file names no subsystems; reactions are grouped by the subsystem or pathway that their identifiers have in BiGG, VMH, KEGG or MetaCyc, so a group may be only a fragment of its pathway.

- Benzamide + H2O -> Benzoate + NH3 in the c0sr. Acylamide aminohydrolase (EC 3.5.1.4), encoded by fig|6666666.1104745.peg.2684.
- Dihydrophloroglucinol + H2O <-> 3-Hydroxy-5-oxohexanoate + H+ in the c0sr. rxn07622 (EC 3.7.1.-), encoded by fig|6666666.1104745.peg.1707.
- 4-Hydroxybenzoate + H+ <-> Phenol + CO2 in the c0sr. 4 hydroxybenzoate carboxy lyase phenol forming (EC 4.1.1.61), encoded by fig|6666666.1104745.peg.2290.